Transport, Inner Membrane in an organism or community that the file does not name (part 1 of 2)
Subsystem of SRR9222246.asm1 (Gibbons-Lab/2021_microbiome_course_data), a genome-scale metabolic model of an organism or community that the file does not name. It holds 176 reactions and 95 genes.
The model file names no subsystems; reactions are grouped by the subsystem or pathway that their identifiers have in BiGG, VMH, KEGG or MetaCyc, so a group may be only a fragment of its pathway.

- 1,2-Diacyl-sn-glycerol (didodecanoyl, n-C12:0) [periplasm] → 1,2-Diacyl-sn-glycerol (didodecanoyl, n-C12:0) [cytosol]. 1,2 diacylglycerol transport via flipping (periplasm to cytoplasm, n-C12:0), no gene assigned.
- 1,2-Diacyl-sn-glycerol (ditetradecanoyl, n-C14:0) [periplasm] → 1,2-Diacyl-sn-glycerol (ditetradecanoyl, n-C14:0) [cytosol]. 1,2 diacylglycerol transport via flipping (periplasm to cytoplasm, n-C14:0), no gene assigned.
- 1,2-Diacyl-sn-glycerol (ditetradec-7-enoyl, n-C14:1) [periplasm] → 1,2-Diacyl-sn-glycerol (ditetradec-7-enoyl, n-C14:1) [cytosol]. 1,2 diacylglycerol transport via flipping (periplasm to cytoplasm, n-C14:1), no gene assigned.
- 1,2-Diacyl-sn-glycerol (dihexadecanoyl, n-C16:0) [periplasm] → 1,2-Diacyl-sn-glycerol (dihexadecanoyl, n-C16:0) [cytosol]. 1,2 diacylglycerol transport via flipping (periplasm to cytoplasm, n-C16:0), no gene assigned.
- 1,2-Diacyl-sn-glycerol (dihexadec-9-enoyl, n-C16:1) [periplasm] → 1,2-Diacyl-sn-glycerol (dihexadec-9-enoyl, n-C16:1) [cytosol]. 1,2 diacylglycerol transport via flipping (periplasm to cytoplasm, n-C16:1), no gene assigned.
- 1,2-Diacyl-sn-glycerol (dioctadecanoyl, n-C18:0) [periplasm] → 1,2-Diacyl-sn-glycerol (dioctadecanoyl, n-C18:0) [cytosol]. 1,2 diacylglycerol transport via flipping (periplasm to cytoplasm, n-C18:0), no gene assigned.
- 1,2-Diacyl-sn-glycerol (dioctadec-11-enoyl, n-C18:1) [periplasm] → 1,2-Diacyl-sn-glycerol (dioctadec-11-enoyl, n-C18:1) [cytosol]. 1,2 diacylglycerol transport via flipping (periplasm to cytoplasm, n-C18:1), no gene assigned.
- 1,4-alpha-D-glucan [periplasm] + ATP [cytosol] + H2O [cytosol] → 1,4-alpha-D-glucan [cytosol] + ADP [cytosol] + H+ [cytosol] + Phosphate [cytosol]. 1,4-alpha-D-glucan transport via ABC system (periplasm), encoded by k141_18_202.
- 2-dodecanoyl-sn-glycerol 3-phosphate [periplasm] → 2-dodecanoyl-sn-glycerol 3-phosphate [cytosol]. 2-Acyl-sn-glycero-3-phosphatidate (n-C12:0) transporter via facilitated diffusion (periplasm), no gene assigned.
- 2-tetradec-7-enoyl-sn-glycerol 3-phosphate [periplasm] → 2-tetradec-7-enoyl-sn-glycerol 3-phosphate [cytosol]. 2-Acyl-sn-glycero-3-phosphatidate (n-C14:1) transporter via facilitated diffusion (periplasm), no gene assigned.
- 2-hexadec-9-enoyl-sn-glycerol 3-phosphate [periplasm] → 2-hexadec-9-enoyl-sn-glycerol 3-phosphate [cytosol]. 2-Acyl-sn-glycero-3-phosphatidate (n-C16:1) transporter via facilitated diffusion (periplasm), no gene assigned.
- 2-Acyl-sn-glycero-3-phosphoethanolamine (n-C12:0) [periplasm] → 2-Acyl-sn-glycero-3-phosphoethanolamine (n-C12:0) [cytosol]. 2-Acyl-sn-glycero-3-phosphoethanolamine (n-C12:0) transporter via facilitated diffusion (periplasm), no gene assigned.
- 2-Acyl-sn-glycero-3-phosphoethanolamine (n-C14:0) [periplasm] → 2-Acyl-sn-glycero-3-phosphoethanolamine (n-C14:0) [cytosol]. 2-Acyl-sn-glycero-3-phosphoethanolamine (n-C14:0) transporter via facilitated diffusion (periplasm), no gene assigned.
- 2-Acyl-sn-glycero-3-phosphoethanolamine (n-C14:1) [periplasm] → 2-Acyl-sn-glycero-3-phosphoethanolamine (n-C14:1) [cytosol]. 2-Acyl-sn-glycero-3-phosphoethanolamine (n-C14:1) transporter via facilitated diffusion (periplasm), no gene assigned.
- 2-Acyl-sn-glycero-3-phosphoethanolamine (n-C16:0) [periplasm] → 2-Acyl-sn-glycero-3-phosphoethanolamine (n-C16:0) [cytosol]. 2-Acyl-sn-glycero-3-phosphoethanolamine (n-C16:0) transporter via facilitated diffusion (periplasm), no gene assigned.
- 2-Acyl-sn-glycero-3-phosphoethanolamine (n-C16:1) [periplasm] → 2-Acyl-sn-glycero-3-phosphoethanolamine (n-C16:1) [cytosol]. 2-Acyl-sn-glycero-3-phosphoethanolamine (n-C16:1) transporter via facilitated diffusion (periplasm), no gene assigned.
- 2-Acyl-sn-glycero-3-phosphoethanolamine (n-C18:0) [periplasm] → 2-Acyl-sn-glycero-3-phosphoethanolamine (n-C18:0) [cytosol]. 2-Acyl-sn-glycero-3-phosphoethanolamine (n-C18:0) transporter via facilitated diffusion (periplasm), no gene assigned.
- 2-Acyl-sn-glycero-3-phosphoethanolamine (n-C18:1) [periplasm] → 2-Acyl-sn-glycero-3-phosphoethanolamine (n-C18:1) [cytosol]. 2-Acyl-sn-glycero-3-phosphoethanolamine (n-C18:1) transporter via facilitated diffusion (periplasm), no gene assigned.
- N-Acetyl-D-glucosamine [periplasm] + Phosphoenolpyruvate [cytosol] → N-Acetyl-D-glucosamine 6-phosphate [cytosol] + Pyruvate [cytosol]. N-Acetyl-D-glucosamine transport via PEP:Pyr PTS  (periplasm), encoded by k141_141_49 or (k141_141_49 and k141_171_53) or (k141_141_49 and k141_158_101 and k141_171_53).
- N-Acetyl-D-mannosamine [periplasm] + Phosphoenolpyruvate [cytosol] → N-Acetyl-D-mannosamine 6-phosphate [cytosol] + Pyruvate [cytosol]. N-acetyl-D-mannosamine transport via PTS  (periplasm), encoded by (k141_141_174 and k141_141_175 and k141_141_176) or (k141_141_174 and k141_141_175 and k141_141_176 and k141_171_53).
- Adenine [periplasm] + H+ [periplasm] → Adenine [cytosol] + H+ [cytosol]. Adenine transport via proton symport (reversible) (periplasm), encoded by k141_141_183.
- D-Alanyl-D-alanine [periplasm] + ATP [cytosol] + H2O [cytosol] → ADP [cytosol] + D-Alanyl-D-alanine [cytosol] + H+ [cytosol] + Phosphate [cytosol]. D-alanyl-D-alanine (DalaDala) transport via ABC system (periplasm), encoded by k141_139_164 or k141_141_46 or (k141_139_164 and k141_141_46) or (k141_139_164 and k141_139_166 and k141_158_43) or (k141_139_163 and k141_139_164 and k141_139_166 and k141_139_167) or (k141_139_163 and k141_139_164 and k141_139_166 and k141_158_43) or (k141_139_164 and k141_139_166 and k141_158_43 and k141_92_51).
- L-Alanine [periplasm] + ATP [cytosol] + H2O [cytosol] → ADP [cytosol] + L-Alanine [cytosol] + H+ [cytosol] + Phosphate [cytosol]. L-alanine transport via ABC system (periplasm), encoded by k141_141_206 and k141_141_207 and k141_141_208 and k141_141_209.
- L-Alanine [periplasm] + H+ [periplasm] → L-Alanine [cytosol] + H+ [cytosol]. L-alanine transport in via proton symport (periplasm), encoded by k141_174_21.
- L-Alanine [periplasm] + Sodium [periplasm] → L-Alanine [cytosol] + Sodium [cytosol]. L-alanine transport in via sodium symport (periplasm), encoded by k141_18_170.
- Arbutin [periplasm] + Phosphoenolpyruvate [cytosol] → Arbutin 6-phosphate [cytosol] + Pyruvate [cytosol]. Arbutin transport via PEP:Pyr PTS (periplasm), encoded by (k141_171_53 and k141_174_23) or (k141_171_53 and k141_35_41) or (k141_171_53 and k141_88_8).
- L-Arabinose [periplasm] + ATP [cytosol] + H2O [cytosol] → ADP [cytosol] + L-Arabinose [cytosol] + H+ [cytosol] + Phosphate [cytosol]. L-arabinose transport via ABC system (periplasm) (EC 3.6.3.17), encoded by k141_18_140 or k141_18_51.
- L-Aspartate [periplasm] + ATP [cytosol] + H2O [cytosol] → ADP [cytosol] + L-Aspartate [cytosol] + H+ [cytosol] + Phosphate [cytosol]. L-aspartate transport via ABC system (periplasm) (EC 3.6.3.21), encoded by (k141_112_2 and k141_143_11 and k141_20_9) or (k141_112_1 and k141_112_4 and k141_139_125 and k141_20_9) or (k141_112_1 and k141_112_4 and k141_158_69 and k141_20_10) or (k141_112_1 and k141_112_4 and k141_20_10 and k141_20_9) or (k141_112_1 and k141_139_126 and k141_143_12 and k141_20_10) or (k141_112_1 and k141_143_12 and k141_18_101 and k141_20_9) or (k141_112_1 and k141_143_12 and k141_20_10 and k141_20_9).
- L-Aspartate [periplasm] ⇌ L-Aspartate [cytosol]. L-aspartate uptake via facillitated diffusion, encoded by k141_25_35.
- L-Aspartate [periplasm] + 2 H+ [periplasm] → L-Aspartate [cytosol] + 2 H+ [cytosol]. Aspartate transport via proton symport (2 H) (periplasm), encoded by k141_141_156.
- Beta-Alanine [periplasm] + H+ [periplasm] → Beta-Alanine [cytosol] + H+ [cytosol]. Beta-alanine transport in via proton symport (periplasm), encoded by k141_174_21.
- ATP [cytosol] + H2O [cytosol] + Bicarbonate [periplasm] → ADP [cytosol] + H+ [cytosol] + Bicarbonate [cytosol] + Phosphate [cytosol]. Bicarbonate transport via ABC system (periplasm), encoded by k141_141_71 and k141_84_17.
- ATP [cytosol] + Calcium [periplasm] + H2O [cytosol] → ADP [cytosol] + Calcium [cytosol] + H+ [cytosol] + Phosphate [cytosol]. Calcium transport via ABC system (periplasm) (EC 3.6.3.8), encoded by k141_141_196 or k141_50_39 or k141_68_38.
- Cellobiose [extracellular space] + Phosphoenolpyruvate [cytosol] → 6-Phospho-beta-D-glucosyl-(1,4)-D-glucose [cytosol] + Pyruvate [cytosol]. Cellobiose transport via PEPPyr PTS, encoded by k141_171_53 or (k141_158_88 and k141_171_53) or (k141_171_53 and k141_171_54) or (k141_171_53 and k141_174_23) or (k141_158_88 and k141_171_53 and k141_171_54).
- ATP [cytosol] + Cys Gly [periplasm] + H2O [cytosol] → ADP [cytosol] + Cys Gly [cytosol] + H+ [cytosol] + Phosphate [cytosol]. L-Cysteinylglycine (Cys-Gly) transport via ABC system (periplasm), encoded by (k141_139_164 and k141_139_166 and k141_158_43) or (k141_139_163 and k141_139_164 and k141_139_166 and k141_139_167) or (k141_139_163 and k141_139_164 and k141_139_166 and k141_158_43) or (k141_139_164 and k141_139_166 and k141_158_43 and k141_92_51).
- N,N'-diacetylchitobiose [periplasm] + Phosphoenolpyruvate [cytosol] → Diacetylchitobiose-6-phosphate [cytosol] + Pyruvate [cytosol]. Chitobiose transport via PEP:Pyr PTS (periplasm), encoded by k141_171_53 or (k141_158_88 and k141_171_53).
- CO2 [periplasm] ⇌ CO2 [cytosol]. CO2 transporter via diffusion (periplasm), spontaneous (no gene).
- ATP [cytosol] + Copper [periplasm] + H2O [cytosol] → ADP [cytosol] + Copper [cytosol] + H+ [cytosol] + Phosphate [cytosol]. Copper transport via ABC system (periplasm) (EC 3.6.3.4), encoded by k141_50_24 or (k141_141_46 and k141_141_47).
- D-Alanine [periplasm] + ATP [cytosol] + H2O [cytosol] → ADP [cytosol] + D-Alanine [cytosol] + H+ [cytosol] + Phosphate [cytosol]. D-alanine transport via ABC peptide transporter, encoded by k141_141_206 and k141_141_208 and k141_141_209.
- D-Alanine [periplasm] + H+ [periplasm] → D-Alanine [cytosol] + H+ [cytosol]. D-alanine transport in via proton symport (periplasm), encoded by k141_174_21.
- Meso-2,6-Diaminoheptanedioate [periplasm] + ATP [cytosol] + H2O [cytosol] → Meso-2,6-Diaminoheptanedioate [cytosol] + ADP [cytosol] + H+ [cytosol] + Phosphate [cytosol]. M-diaminopimelic acid ABC transport (periplasm), encoded by k141_139_134.
- H+ [periplasm] + D-Serine [periplasm] → H+ [cytosol] + D-Serine [cytosol]. D-serine transport in via proton symport (periplasm), encoded by k141_174_21.
- Fe2+ [periplasm] + GTP [cytosol] + H2O [cytosol] → Fe2+ [cytosol] + GDP [cytosol] + H+ [cytosol] + Phosphate [cytosol]. Iron (II) transport via ABC system (GTP) (periplasm), encoded by k141_20_12.
- Iron (Fe3+) [periplasm] + GTP [cytosol] + H2O [cytosol] → Iron (Fe3+) [cytosol] + GDP [cytosol] + H+ [cytosol] + Phosphate [cytosol]. Iron (III) transport via ABC system (GTP) (periplasm), encoded by k141_20_12.
- ATP [cytosol] + Enterochelin [cytosol] + H2O [cytosol] → ADP [cytosol] + Enterochelin [periplasm] + H+ [cytosol] + Phosphate [cytosol]. Enterochelin transport2 via ABC system periplasm, encoded by k141_139_51 or k141_174_46.
- Formamide [cytosol] ⇌ Formamide [periplasm]. Formamide transport, no gene assigned.
- D-Fructose [periplasm] + Phosphoenolpyruvate [cytosol] → D-Fructose 6-phosphate [cytosol] + Pyruvate [cytosol]. Fructose transport via PEP:Pyr PTS (f6p generating) (periplasm), encoded by (k141_141_174 and k141_141_175 and k141_141_176) or (k141_141_174 and k141_141_175 and k141_141_176 and k141_171_53).
- D-Fructose [periplasm] + Phosphoenolpyruvate [cytosol] → D-Fructose 1-phosphate [cytosol] + Pyruvate [cytosol]. D-fructose transport via PEP:Pyr PTS (periplasm), encoded by k141_139_26 or (k141_139_26 and k141_171_53).
- Fumarate [periplasm] ⇌ Fumarate [cytosol]. Fumarate transport via diffusion in (periplasm), encoded by k141_25_35.
- Fumarate [periplasm] + 2 H+ [periplasm] → Fumarate [cytosol] + 2 H+ [cytosol]. Fumarate transport via proton symport (2 H) (periplasm), encoded by k141_141_156.
- ATP [cytosol] + D-Galactose [periplasm] + H2O [cytosol] → ADP [cytosol] + D-Galactose [cytosol] + H+ [cytosol] + Phosphate [cytosol]. D-galactose transport via ABC system (periplasm) (EC 3.6.3.17), encoded by k141_141_46 or k141_158_43 or k141_18_51.
- D-Glucosamine [periplasm] + Phosphoenolpyruvate [cytosol] → D-Glucosamine 6-phosphate [cytosol] + Pyruvate [cytosol]. D-glucosamine transport via PEP:Pyr PTS (periplasm), encoded by (k141_141_174 and k141_141_175 and k141_141_176) or (k141_141_174 and k141_141_175 and k141_141_176 and k141_171_53).
- ATP [cytosol] + D-Glucose [periplasm] + H2O [cytosol] → ADP [cytosol] + D-Glucose [cytosol] + H+ [cytosol] + Phosphate [cytosol]. D-glucose transport via ABC system (periplasm) (EC 3.6.3.17), encoded by k141_18_202 or k141_18_51.
- D-Glucose [periplasm] + Phosphoenolpyruvate [cytosol] → D-Glucose 6-phosphate [cytosol] + Pyruvate [cytosol]. D-glucose transport via PEP:Pyr PTS (periplasm), encoded by k141_141_49 or (k141_158_101 and k141_171_53) or (k141_141_174 and k141_141_175 and k141_141_176) or (k141_141_49 and k141_158_101 and k141_171_53) or (k141_141_174 and k141_141_175 and k141_141_176 and k141_171_53).
- ATP [cytosol] + L-Glutamine [periplasm] + H2O [cytosol] → ADP [cytosol] + L-Glutamine [cytosol] + H+ [cytosol] + Phosphate [cytosol]. L-glutamine transport via ABC system (periplasm) (EC 3.6.3.21), encoded by (k141_139_125 and k141_139_126) or (k141_139_125 and k141_139_126 and k141_141_32) or (k141_139_126 and k141_139_134 and k141_20_10).
- 4-Aminobutanoate [cytosol] + L-Glutamate [periplasm] ⇌ 4-Aminobutanoate [periplasm] + L-Glutamate [cytosol]. 4-aminobutyrate/glutamate antiport (periplasm), no gene assigned.
- ATP [cytosol] + L-Glutamate [periplasm] + H2O [cytosol] → ADP [cytosol] + L-Glutamate [cytosol] + H+ [cytosol] + Phosphate [cytosol]. L-glutamate transport via ABC system (periplasm) (EC 3.6.3.21), encoded by (k141_112_2 and k141_143_11 and k141_20_9) or (k141_112_1 and k141_112_4 and k141_139_125 and k141_20_9) or (k141_112_1 and k141_112_4 and k141_158_69 and k141_20_10) or (k141_112_1 and k141_112_4 and k141_20_10 and k141_20_9) or (k141_112_1 and k141_139_126 and k141_143_12 and k141_20_10) or (k141_112_1 and k141_143_12 and k141_18_101 and k141_20_9) or (k141_112_1 and k141_143_12 and k141_20_10 and k141_20_9).
- ATP [cytosol] + Glycerol 3-phosphate [periplasm] + H2O [cytosol] → ADP [cytosol] + Glycerol 3-phosphate [cytosol] + H+ [cytosol] + Phosphate [cytosol]. Sn-Glycerol 3-phosphate transport via ABC system (periplasm) (EC 3.6.3.20), encoded by k141_18_202.
- Glycerol [cytosol] ⇌ Glycerol [periplasm]. Glycerol transport via channel (periplasm), spontaneous (no gene).
- Guanine [periplasm] + H+ [periplasm] → Guanine [cytosol] + H+ [cytosol]. Guanine transport in via proton symport (periplasm), encoded by k141_141_183 or k141_158_52.
- Guanine [periplasm] ⇌ Guanine [cytosol]. Guanine transport via diffusion (periplasm), encoded by k141_141_183.
- Bicarbonate [periplasm] + Sodium [periplasm] → Bicarbonate [cytosol] + Sodium [cytosol]. Bicarbonate transport (Na/HCO3 cotransport periplasme), encoded by k141_25_35.
- H2O [periplasm] ⇌ H2O [cytosol]. H2O transport via diffusion (periplasm), spontaneous (no gene).
- ATP [cytosol] + H2O [cytosol] + L-Histidine [periplasm] → ADP [cytosol] + H+ [cytosol] + L-Histidine [cytosol] + Phosphate [cytosol]. L-histidine transport via ABC system (periplasm) (EC 3.6.3.21), encoded by (k141_141_31 and k141_18_165) or (k141_112_2 and k141_143_11 and k141_20_9) or (k141_139_125 and k141_18_165 and k141_50_21) or (k141_141_31 and k141_18_165 and k141_50_21) or (k141_141_206 and k141_141_207 and k141_141_208 and k141_141_209) or (k141_141_31 and k141_141_32 and k141_18_165 and k141_50_21).
- H+ [periplasm] + L-Histidine [periplasm] → H+ [cytosol] + L-Histidine [cytosol]. L-histidine reversible transport via proton symport (periplasm), encoded by k141_174_21.
- H+ [periplasm] + Hypoxanthine [periplasm] → H+ [cytosol] + Hypoxanthine [cytosol]. Hypoxanthine transport in via proton symport (periplasm), encoded by k141_141_183.
- Hypoxanthine [periplasm] ⇌ Hypoxanthine [cytosol]. Hypoxanthine transport (periplasm), encoded by k141_141_183.
- ATP [cytosol] + H2O [cytosol] + L-Isoleucine [periplasm] → ADP [cytosol] + H+ [cytosol] + L-Isoleucine [cytosol] + Phosphate [cytosol]. L-isoleucine transport via ABC system (periplasm), encoded by (k141_112_2 and k141_143_11 and k141_20_9) or (k141_141_206 and k141_141_208 and k141_141_209) or (k141_141_205 and k141_141_207 and k141_141_208 and k141_141_209) or (k141_141_206 and k141_141_207 and k141_141_208 and k141_141_209).
- H+ [periplasm] + L-Isoleucine [periplasm] → H+ [cytosol] + L-Isoleucine [cytosol]. L-isoleucine reversible transport via proton symport (periplasm), encoded by k141_158_59.
- ATP [cytosol] + H2O [cytosol] + L-Leucine [periplasm] → ADP [cytosol] + H+ [cytosol] + L-Leucine [cytosol] + Phosphate [cytosol]. L-leucine transport via ABC system (periplasm), encoded by (k141_112_2 and k141_143_11 and k141_20_9) or (k141_141_206 and k141_141_208 and k141_141_209) or (k141_141_205 and k141_141_207 and k141_141_208 and k141_141_209) or (k141_141_206 and k141_141_207 and k141_141_208 and k141_141_209).
- H+ [periplasm] + L-Leucine [periplasm] → H+ [cytosol] + L-Leucine [cytosol]. L-leucine reversible transport via proton symport (periplasm), encoded by k141_158_59.
- 2 H+ [periplasm] + D-Malate [periplasm] → 2 H+ [cytosol] + D-Malate [cytosol]. D-Malate transport via proton symport (2 H) (periplasm), encoded by k141_141_156.
- ATP [cytosol] + H2O [cytosol] + Maltohexaose [periplasm] → ADP [cytosol] + H+ [cytosol] + Maltohexaose [cytosol] + Phosphate [cytosol]. Maltohexaose transport via ABC system (periplasm), encoded by k141_18_202.
- ATP [cytosol] + H2O [cytosol] + Maltose [periplasm] → ADP [cytosol] + H+ [cytosol] + Maltose [cytosol] + Phosphate [cytosol]. Maltose transport via ABC system (periplasm) (EC 3.6.3.19), encoded by k141_18_202.
- Maltose [periplasm] + Phosphoenolpyruvate [cytosol] → Maltose 6'-phosphate [cytosol] + Pyruvate [cytosol]. Maltose transport via PEP:Pyr PTS (periplasm), encoded by (k141_158_101 and k141_171_53) or (k141_141_49 and k141_158_101 and k141_171_53).
- 2 H+ [periplasm] + L-Malate [periplasm] → 2 H+ [cytosol] + L-Malate [cytosol]. Malate transport via proton symport (2 H) (periplasm), encoded by k141_141_156.
- D-Mannose [periplasm] + Phosphoenolpyruvate [cytosol] → D-Mannose 6-phosphate [cytosol] + Pyruvate [cytosol]. D-mannose transport via PEP:Pyr PTS (periplasm), encoded by (k141_141_174 and k141_141_175 and k141_141_176) or (k141_141_174 and k141_141_175 and k141_141_176 and k141_171_53).
- Methanol [periplasm] ⇌ Methanol [cytosol]. Methanol reversible transport via diffusion (periplasm), spontaneous (no gene).
- ATP [cytosol] + H2O [cytosol] + L-Methionine [periplasm] → ADP [cytosol] + H+ [cytosol] + L-Methionine [cytosol] + Phosphate [cytosol]. L-methionine transport via ABC system (periplasm), encoded by (k141_141_154 and k141_141_155) or (k141_112_2 and k141_143_11 and k141_20_9) or (k141_141_152 and k141_141_154 and k141_141_155).
- H+ [periplasm] + S-Methyl-L-methionine [periplasm] → H+ [cytosol] + S-Methyl-L-methionine [cytosol]. S-methylmethionine permease (periplasm), encoded by k141_45_27.
- H+ [periplasm] + Manganese [periplasm] → H+ [cytosol] + Manganese [cytosol]. Manganese (Mn+2) transport in via proton symport (periplasm), encoded by k141_47_24 or (k141_171_85 and k141_171_86 and k141_171_87).
- Potassium [cytosol] + Ammonium [periplasm] → Potassium [periplasm] + Ammonium [cytosol]. Ammonium transport out via K+ antiport (periplasm), encoded by k141_174_8.
- ATP [cytosol] + H2O [cytosol] + 1,2-didodecanoyl-sn-glycerol 3-phosphate [cytosol] → ADP [cytosol] + H+ [cytosol] + 1,2-didodecanoyl-sn-glycerol 3-phosphate [periplasm] + Phosphate [cytosol]. Phosphatidate transport via ABC system (n-C12:0, periplasm), encoded by k141_174_46 or k141_18_27 or k141_26_37.
- ATP [cytosol] + H2O [cytosol] + 1,2-ditetradecanoyl-sn-glycerol 3-phosphate [cytosol] → ADP [cytosol] + H+ [cytosol] + 1,2-ditetradecanoyl-sn-glycerol 3-phosphate [periplasm] + Phosphate [cytosol]. Phosphatidate transport via ABC system (n-C14:0, periplasm), encoded by k141_174_46 or k141_18_27.
- ATP [cytosol] + H2O [cytosol] + 1,2-ditetradec-7-enoyl-sn-glycerol 3-phosphate [cytosol] → ADP [cytosol] + H+ [cytosol] + 1,2-ditetradec-7-enoyl-sn-glycerol 3-phosphate [periplasm] + Phosphate [cytosol]. Phosphatidate transport via ABC system (n-C14:1, periplasm), encoded by k141_174_46 or k141_18_27.
- ATP [cytosol] + H2O [cytosol] + 1,2-dihexadecanoyl-sn-glycerol 3-phosphate [cytosol] → ADP [cytosol] + H+ [cytosol] + 1,2-dihexadecanoyl-sn-glycerol 3-phosphate [periplasm] + Phosphate [cytosol]. Phosphatidate transport via ABC system (n-C16:0, periplasm), encoded by k141_174_46 or k141_18_27 or k141_26_37.
- ATP [cytosol] + H2O [cytosol] + 1,2-dihexadec-9-enoyl-sn-glycerol 3-phosphate [cytosol] → ADP [cytosol] + H+ [cytosol] + 1,2-dihexadec-9-enoyl-sn-glycerol 3-phosphate [periplasm] + Phosphate [cytosol]. Phosphatidate transport via ABC system (n-C16:1, periplasm), encoded by k141_174_46 or k141_18_27 or k141_26_37.
- ATP [cytosol] + H2O [cytosol] + 1,2-dioctadecanoyl-sn-glycerol 3-phosphate [cytosol] → ADP [cytosol] + H+ [cytosol] + 1,2-dioctadecanoyl-sn-glycerol 3-phosphate [periplasm] + Phosphate [cytosol]. Phosphatidate transport via ABC system (n-C18:0, periplasm), encoded by k141_174_46 or k141_18_27 or k141_26_37.